One subsystem of AGORA2 Campylobacter jejuni subsp jejuni 1798, a genome-scale metabolic model of Campylobacter jejuni subsp jejuni 1798, version 2.01: 13 reactions and 13 genes.

1. 2-Aminomuconate Reductase, EC 1.5.1.-
   2-aminomuconate(2-) + H2O + H+ + NADPH => 2-oxoadipate(2-) + NADP+ + Ammonium  (cytosol)
   Genes: WP_004314420.1

2. anthranilate synthase, EC 4.1.3.27
   chorismate + L-glutamine => anthranilate + L-glutamate + H+ + Pyruvate  (cytosol)
   Genes: CJE75_RS06290 and CJE75_RS06295

3. anthranilate phosphoribosyltransferase, EC 2.4.2.18
   anthranilate + 5-Phospho-alpha-D-ribose 1-diphosphate => Diphosphate + N-(5-Phospho-D-ribosyl)anthranilate  (cytosol)
   Genes: CJE75_RS06295

4. phosphoribosylanthranilate isomerase, EC 5.3.1.24
   N-(5-Phospho-D-ribosyl)anthranilate <=> 1-(2-Carboxyphenylamino)-1-deoxy-D-ribulose 5-phosphate  (cytosol)
   Genes: CJE75_RS06300

5. indole-3-glycerol-phosphate synthase, EC 4.1.1.48
   1-(2-Carboxyphenylamino)-1-deoxy-D-ribulose 5-phosphate + H+ => C-(3-Indolyl)-glycerol 3-phosphate + CO2 + H2O  (cytosol)
   Genes: CJE75_RS03590

6. tryptophan synthase (indoleglycerol phosphate), EC 4.2.1.20
   C-(3-Indolyl)-glycerol 3-phosphate + L-serine => Glyceraldehyde 3-phosphate + H2O + L-tryptophan  (cytosol)
   Genes: (CJE75_RS06310 and CJE75_RS06305) or CJE75_RS07575

7. (1S,2R)-1-C-(indol-3-yl)glycerol 3-phosphate, EC 4.2.1.20
   C-(3-Indolyl)-glycerol 3-phosphate <=> Glyceraldehyde 3-phosphate + Indole  (cytosol)
   Genes: (CJE75_RS06305 and CJE75_RS06310) or CJE75_RS07575

8. tryptophan synthase (indole), EC 4.2.1.122, 4.2.1.20
   Indole + L-serine => H2O + L-tryptophan  (cytosol)
   Genes: (CJE75_RS06305 and CJE75_RS06310) or CJE75_RS07575

9. anthranilate synthase 2, EC 4.1.3.27
   chorismate + Ammonium => anthranilate + H2O + H+ + Pyruvate  (cytosol)
   Genes: CJE75_RS06290 and CJE75_RS06295

10. 5-(2-Formylethyl)-4,6-dihydroxypicolinate: NADP+ Oxidoreductase
   5-(beta-Formylethyl)-4,6-dihydroxypicolinate + H2O + NADP+ <=> 5-(beta-Carboxyethyl)-4,6-dihydroxypicolinate + 2 H+ + NADPH  (cytosol)
   Genes: WP_002894520.1 or CJE75_RS07330

11. 5-(2-Formylethyl)-4,6-dihydroxypicolinate: NAD+ Oxidoreductase
   5-(beta-Formylethyl)-4,6-dihydroxypicolinate + H2O + NAD+ <=> 5-(beta-Carboxyethyl)-4,6-dihydroxypicolinate + 2 H+ + NADH  (cytosol)
   Genes: CJE75_RS07330 or WP_002894520.1

12. Catalase, EC 1.11.1.6
   2 3-hydroxyanthranilate + 4 O2 => Cinnavalininate + 2 Hydrogen peroxide + 4 H+ + 2 superoxide  (cytosol)
   Genes: WP_002893901.1 or CJE75_RS05765

13. Picolinic Acid Decarboxylase, EC 4.1.1.45
   cis,cis-2-amino-3-(3-oxoprop-1-enyl)but-2-enedioate + H+ => 2-aminomuconate 6-semialdehyde(1-) + CO2  (cytosol)
   Genes: WP_002908222.1

Subsystem: Tryptophan metabolism